A KEGG organism pathway
Organism: Corynebacterium atrinae (Prokaryotes > Bacteria > Actinomycetota > Corynebacterium)
Derived from the reference map by orthology, which does not show that the pathway is active here.

[Reaction sequence 1]
(1) Pyruvate => (S)-2-Acetolactate. (S)-2-Acetolactate + CO2 <=> 2 Pyruvate (R00226, EC 2.2.1.6). Catalysed by acetolactate synthase I/II/III large subunit: ilvB (CATRI_05560); acetolactate synthase I/III small subunit: ilvH (CATRI_05565).
(2) (S)-2-Acetolactate <=> 3-Hydroxy-3-methyl-2-oxobutanoic acid (R05071, EC 1.1.1.86). Catalysed by ketol-acid reductoisomerase: ilvC (CATRI_05570).
(3) 3-Hydroxy-3-methyl-2-oxobutanoic acid => (R)-2,3-Dihydroxy-3-methylbutanoate. (R)-2,3-Dihydroxy-3-methylbutanoate + NADP+ <=> 3-Hydroxy-3-methyl-2-oxobutanoic acid + NADPH + H+ (R04440, EC 1.1.1.86). Catalysed by ketol-acid reductoisomerase: ilvC.
  Alternative to steps 2-3: (S)-2-Acetolactate => (R)-2,3-Dihydroxy-3-methylbutanoate. (R)-2,3-Dihydroxy-3-methylbutanoate + NADP+ <=> (S)-2-Acetolactate + NADPH + H+ (R04439, EC 1.1.1.86). Catalysed by ketol-acid reductoisomerase: ilvC.
(4) (R)-2,3-Dihydroxy-3-methylbutanoate => 3-Methyl-2-oxobutanoic acid. (R)-2,3-Dihydroxy-3-methylbutanoate <=> 3-Methyl-2-oxobutanoic acid + H2O (R04441, EC 4.2.1.9). Catalysed by dihydroxy-acid dehydratase: ilvD (CATRI_05545).
(5) 3-Methyl-2-oxobutanoic acid <=> L-Valine. L-Valine + 2-Oxoglutarate <=> 3-Methyl-2-oxobutanoic acid + L-Glutamate (R01214, EC 2.6.1.42). Catalysed by branched-chain amino acid aminotransferase: ilvE1 (CATRI_08890).
(6) New starting compound: 2-Oxobutanoate => (S)-2-Aceto-2-hydroxybutanoate. Pyruvate + 2-Oxobutanoate <=> (S)-2-Aceto-2-hydroxybutanoate + CO2 (R08648, EC 2.2.1.6). Catalysed by acetolactate synthase I/II/III large subunit: ilvB; acetolactate synthase I/III small subunit: ilvH.
(7) (S)-2-Aceto-2-hydroxybutanoate <=> (R)-3-Hydroxy-3-methyl-2-oxopentanoate (R05069, EC 1.1.1.86). Catalysed by ketol-acid reductoisomerase: ilvC.
(8) (R)-3-Hydroxy-3-methyl-2-oxopentanoate => (R)-2,3-Dihydroxy-3-methylpentanoate. (R)-2,3-Dihydroxy-3-methylpentanoate + NADP+ <=> (R)-3-Hydroxy-3-methyl-2-oxopentanoate + NADPH + H+ (R05068, EC 1.1.1.86). Catalysed by ketol-acid reductoisomerase: ilvC.
(9) (R)-2,3-Dihydroxy-3-methylpentanoate => (S)-3-Methyl-2-oxopentanoic acid. (R)-2,3-Dihydroxy-3-methylpentanoate <=> (S)-3-Methyl-2-oxopentanoic acid + H2O (R05070, EC 4.2.1.9). Catalysed by dihydroxy-acid dehydratase: ilvD.
(10) (S)-3-Methyl-2-oxopentanoic acid <=> L-Isoleucine. L-Isoleucine + 2-Oxoglutarate <=> (S)-3-Methyl-2-oxopentanoic acid + L-Glutamate (R02199, EC 2.6.1.42). Catalysed by branched-chain amino acid aminotransferase: ilvE1.

[Reaction sequence 2]
(1) Oxaloacetate + Acetyl-CoA => Citrate. Citrate + CoA <=> Acetyl-CoA + H2O + Oxaloacetate (R00351, EC 2.3.3.1, 2.3.3.5). Catalysed by citrate synthase: gltA2 (CATRI_03385); 2-methylcitrate synthase: prpC2 (CATRI_02680).
(2) Citrate => Isocitrate. Citrate <=> cis-Aconitate + H2O (R01325, EC 4.2.1.3). Catalysed by aconitate hydratase A / 2-methylisocitrate dehydratase: acn (CATRI_06730). Then: Isocitrate <=> cis-Aconitate + H2O (R01900, EC 4.2.1.3). Catalysed by aconitate hydratase A / 2-methylisocitrate dehydratase: acn. Alternatively: Citrate <=> Isocitrate (R01324, EC 4.2.1.3). Catalysed by aconitate hydratase A / 2-methylisocitrate dehydratase: acn.
(3) Isocitrate => 2-Oxoglutarate. Isocitrate + NADP+ <=> Oxalosuccinate + NADPH + H+ (R01899, EC 1.1.1.42). Catalysed by isocitrate dehydrogenase: icd (CATRI_02555). Then: Oxalosuccinate <=> 2-Oxoglutarate + CO2 (R00268, EC 1.1.1.42). Catalysed by isocitrate dehydrogenase: icd. Alternatively: Isocitrate + NADP+ <=> 2-Oxoglutarate + CO2 + NADPH + H+ (R00267, EC 1.1.1.42). Catalysed by isocitrate dehydrogenase: icd.

[Reaction sequence 3]
(1) L-Glutamate => N-Acetyl-L-glutamate. Acetyl-CoA + L-Glutamate <=> CoA + N-Acetyl-L-glutamate (R00259, EC 2.3.1.1). Catalysed by glutamate N-acetyltransferase / amino-acid N-acetyltransferase: argJ (CATRI_05990); N-acetylglutamate synthase: CATRI_11715.
(2) N-Acetyl-L-glutamate => N-Acetyl-L-glutamate 5-phosphate. ATP + N-Acetyl-L-glutamate <=> ADP + N-Acetyl-L-glutamate 5-phosphate (R02649, EC 2.7.2.8). Catalysed by acetylglutamate kinase: argB (CATRI_05995).
(3) N-Acetyl-L-glutamate 5-phosphate => N-Acetyl-L-glutamate 5-semialdehyde. N-Acetyl-L-glutamate 5-semialdehyde + Orthophosphate + NADP+ <=> N-Acetyl-L-glutamate 5-phosphate + NADPH + H+ (R03443, EC 1.2.1.38). Catalysed by N-acetyl-gamma-glutamyl-phosphate reductase: argC (CATRI_05985).
(4) N-Acetyl-L-glutamate 5-semialdehyde => N-Acetylornithine. N-Acetylornithine + 2-Oxoglutarate <=> N-Acetyl-L-glutamate 5-semialdehyde + L-Glutamate (R02283, EC 2.6.1.11). Catalysed by acetylornithine/N-succinyldiaminopimelate aminotransferase: argD (CATRI_06000).
(5) N-Acetylornithine => L-Ornithine. N-Acetylornithine + L-Glutamate <=> L-Ornithine + N-Acetyl-L-glutamate (R02282, EC 2.3.1.35). Catalysed by glutamate N-acetyltransferase / amino-acid N-acetyltransferase: argJ.

[Reaction sequence 4]
(1) 3-Methyl-2-oxobutanoic acid + Acetyl-CoA => alpha-Isopropylmalate. alpha-Isopropylmalate + CoA <=> Acetyl-CoA + 3-Methyl-2-oxobutanoic acid + H2O (R01213, EC 2.3.3.13). Catalysed by 2-isopropylmalate synthase: leuA (CATRI_01050).
(2) alpha-Isopropylmalate => (2R,3S)-3-Isopropylmalate. alpha-Isopropylmalate <=> 2-Isopropylmaleate + H2O (R03968, EC 4.2.1.33). Catalysed by 3-isopropylmalate/(R)-2-methylmalate dehydratase large subunit: leuC (CATRI_05720); 3-isopropylmalate/(R)-2-methylmalate dehydratase small subunit: leuD (CATRI_05725). Then: (2R,3S)-3-Isopropylmalate <=> 2-Isopropylmaleate + H2O (R04001, EC 4.2.1.33). Catalysed by 3-isopropylmalate/(R)-2-methylmalate dehydratase large subunit: leuC; 3-isopropylmalate/(R)-2-methylmalate dehydratase small subunit: leuD.
(3) (2R,3S)-3-Isopropylmalate => 4-Methyl-2-oxopentanoate. (2R,3S)-3-Isopropylmalate + NAD+ <=> (2S)-2-Isopropyl-3-oxosuccinate + NADH + H+ (R04426, EC 1.1.1.85). Catalysed by 3-isopropylmalate dehydrogenase: leuB (CATRI_05645). Then: 4-Methyl-2-oxopentanoate + CO2 <=> (2S)-2-Isopropyl-3-oxosuccinate (R01652). Non-enzymatic.

[Reaction sequence 5 (genes listed for only part of it)]
(1) Pyruvate => (R)-2-Methylmalate. Reaction R07399. No gene is listed for this step.
(2) (R)-2-Methylmalate => 2-Methylmaleate. (R)-2-Methylmalate <=> 2-Methylmaleate + H2O (R03896, EC 4.2.1.35). Catalysed by 3-isopropylmalate/(R)-2-methylmalate dehydratase large subunit: leuC; 3-isopropylmalate/(R)-2-methylmalate dehydratase small subunit: leuD.
(3) 2-Methylmaleate => D-erythro-3-Methylmalate. 2-Methylmaleate + H2O <=> D-erythro-3-Methylmalate (R03898, EC 4.2.1.35). Catalysed by 3-isopropylmalate/(R)-2-methylmalate dehydratase large subunit: leuC; 3-isopropylmalate/(R)-2-methylmalate dehydratase small subunit: leuD.
(4) D-erythro-3-Methylmalate => 2-Oxobutanoate. 2-Oxobutanoate + CO2 + NADH + H+ <=> D-erythro-3-Methylmalate + NAD+ (R00994, EC 1.1.1.85). Catalysed by 3-isopropylmalate dehydrogenase: leuB.

[Further reactions]
  L-Aspartate => 4-Phospho-L-aspartate. ATP + L-Aspartate <=> ADP + 4-Phospho-L-aspartate (R00480, EC 2.7.2.4). Catalysed by aspartate kinase: lysC (CATRI_01075).
  4-Phospho-L-aspartate => L-Aspartate 4-semialdehyde. L-Aspartate 4-semialdehyde + Orthophosphate + NADP+ <=> 4-Phospho-L-aspartate + NADPH + H+ (R02291, EC 1.2.1.11). Catalysed by aspartate-semialdehyde dehydrogenase: asd (CATRI_01080).
  2-Oxoglutarate <=> L-Glutamate. L-Alanine + 2-Oxoglutarate <=> Pyruvate + L-Glutamate (R00258, EC 2.6.1.2). Catalysed by alanine-synthesizing transaminase: alaA (CATRI_12245).
  2-Oxoglutarate => Succinyl-CoA. 2-Oxoglutarate + CoA + NAD+ <=> Succinyl-CoA + CO2 + NADH + H+ (R08549, EC 1.2.1.105). Catalysed by dihydrolipoyl dehydrogenase: lpd (CATRI_01425); multifunctional 2-oxoglutarate metabolism enzyme: odhA (CATRI_04865).
  2-Oxoadipate => Glutaryl-CoA. 2-Oxoadipate + CoA + NAD+ <=> Glutaryl-CoA + CO2 + NADH + H+ (R01933, EC 1.2.1.-). Catalysed by dihydrolipoyl dehydrogenase: lpd.
  Pyruvate => Acetyl-CoA. Pyruvate + CoA + NAD+ <=> Acetyl-CoA + CO2 + NADH + H+ (R00209, EC 1.2.1.104). Catalysed by pyruvate dehydrogenase E1 component: aceE (CATRI_09150); dihydrolipoyl dehydrogenase: lpd; pyruvate dehydrogenase E2 component (dihydrolipoyllysine-residue acetyltransferase): aceF (CATRI_08915).
  3-Methyl-2-oxobutanoic acid => 2-Methylpropanoyl-CoA. 3-Methyl-2-oxobutanoic acid + CoA + NAD+ <=> 2-Methylpropanoyl-CoA + CO2 + NADH + H+ (R01210, EC 1.2.1.25). Catalysed by dihydrolipoyl dehydrogenase: lpd.
  2-Oxobutanoate <=> (S)-2-Aminobutanoate. (S)-2-Aminobutanoate + 2-Oxoglutarate <=> 2-Oxobutanoate + L-Glutamate (R10991, EC 2.6.1.42). Catalysed by branched-chain amino acid aminotransferase: ilvE1.
  (S)-3-Methyl-2-oxopentanoic acid => (S)-2-Methylbutanoyl-CoA. (S)-3-Methyl-2-oxopentanoic acid + CoA + NAD+ <=> (S)-2-Methylbutanoyl-CoA + CO2 + NADH + H+ (R03171, EC 1.2.1.25). Catalysed by dihydrolipoyl dehydrogenase: lpd.
  alpha-Isopropylmalate => (2R,3S)-3-Isopropylmalate. (2R,3S)-3-Isopropylmalate <=> alpha-Isopropylmalate (R10170, EC 4.2.1.33). Catalysed by 3-isopropylmalate/(R)-2-methylmalate dehydratase large subunit: leuC; 3-isopropylmalate/(R)-2-methylmalate dehydratase small subunit: leuD.
  (2R,3S)-3-Isopropylmalate => 4-Methyl-2-oxopentanoate. (2R,3S)-3-Isopropylmalate + NAD+ <=> 4-Methyl-2-oxopentanoate + CO2 + NADH + H+ (R10052, EC 1.1.1.85). Catalysed by 3-isopropylmalate dehydrogenase: leuB.
  4-Methyl-2-oxopentanoate <=> L-Leucine. L-Leucine + 2-Oxoglutarate <=> 4-Methyl-2-oxopentanoate + L-Glutamate (R01090, EC 2.6.1.42). Catalysed by branched-chain amino acid aminotransferase: ilvE1.
  4-Methyl-2-oxopentanoate => 3-Methylbutanoyl-CoA. 4-Methyl-2-oxopentanoate + CoA + NAD+ <=> 3-Methylbutanoyl-CoA + CO2 + NADH + H+ (R01651, EC 1.2.1.25). Catalysed by dihydrolipoyl dehydrogenase: lpd.
  2-(2'-Methylthio)ethylmalic acid <=> 3-(2'-Methylthio)ethylmalic acid (R08620, EC 4.2.1.170). Catalysed by 3-isopropylmalate/(R)-2-methylmalate dehydratase large subunit: leuC.
  Links 2-Oxo-5-methylthiopentanoic acid and Homomethionine. 2-Oxo-5-methylthiopentanoic acid + L-Amino acid <=> Homomethionine + 2-Oxo acid (R08622, EC 2.6.1.-). Catalysed by branched-chain amino acid aminotransferase: ilvE1.
  2-(3'-Methylthio)propylmalic acid <=> 3-(3'-Methylthio)propylmalic acid (R08624, EC 4.2.1.170). Catalysed by 3-isopropylmalate/(R)-2-methylmalate dehydratase large subunit: leuC.
  Links 2-Oxo-6-methylthiohexanoic acid and Dihomomethionine. 2-Oxo-6-methylthiohexanoic acid + L-Amino acid <=> Dihomomethionine + 2-Oxo acid (R08626, EC 2.6.1.-). Catalysed by branched-chain amino acid aminotransferase: ilvE1.
  2-(4'-Methylthio)butylmalic acid <=> 3-(4'-Methylthio)butylmalic acid (R08628, EC 4.2.1.170). Catalysed by 3-isopropylmalate/(R)-2-methylmalate dehydratase large subunit: leuC.
  2-(5'-Methylthio)pentylmalic acid <=> 3-(5'-Methylthio)pentylmalic acid (R08634, EC 4.2.1.170). Catalysed by 3-isopropylmalate/(R)-2-methylmalate dehydratase large subunit: leuC.
  2-(6'-Methylthio)hexylmalic acid <=> 3-(6'-Methylthio)hexylmalic acid (R08641, EC 4.2.1.170). Catalysed by 3-isopropylmalate/(R)-2-methylmalate dehydratase large subunit: leuC.
  2-(7'-Methylthio)heptylmalic acid <=> 3-(7'-Methylthio)heptylmalic acid (R08645, EC 4.2.1.170). Catalysed by 3-isopropylmalate/(R)-2-methylmalate dehydratase large subunit: leuC.

The pathway described above: 2-Oxocarboxylic acid metabolism - Corynebacterium atrinae
KEGG pathway catr01210
Class: Pathway map

[Modules complete in this genome]
  Valine/isoleucine biosynthesis, pyruvate => valine / 2-oxobutanoate => isoleucine (M00019)
  Ornithine biosynthesis, glutamate => ornithine (M00028)
  Citrate cycle, first carbon oxidation, oxaloacetate => 2-oxoglutarate (M00010)
  Citrate cycle, second carbon oxidation, 2-oxoglutarate => oxaloacetate (M00011)
  Leucine biosynthesis, 2-oxoisovalerate => 2-oxoisocaproate (M00432)
  Pyruvate oxidation, pyruvate => acetyl-CoA (M00307)
